Organism: Haemophilus parainfluenzae T3T1
Category: Metabolite Pathway / Metabolic
Propagated by homology from SMP0000993

## Summary
The pathway starts with a 3-phosphoglyceric acid interacting with an NAD driven D-3-phosphoglycerate dehydrogenase / α-ketoglutarate reductase resulting in an NADH, a hydrogen ion and a phosphohydroxypyruvic acid. This compound then interacts with an L-glutamic acid through a 3-phosphoserine aminotransferase / phosphohydroxythreonine aminotransferase resulting in a oxoglutaric acid and a DL-D-phosphoserine. The latter compound then interacts with a water molecule through a phosphoserine phosphatase resulting in a phosphate and an L-serine. The L-serine interacts with an acetyl-coa through a serine acetyltransferase resulting in a release of a Coenzyme A and a O-Acetylserine. The O-acetylserine then interacts with a hydrogen sulfide through a O-acetylserine sulfhydrylase A resulting in an acetic acid, a hydrogen ion and an L-cysteine

Pathway: Secondary Metabolites: Cysteine Biosynthesis from Serine (SMP0452248)